One subsystem of 2015_04_24_model (marichards/methanococcus), a genome-scale metabolic model of an organism or community that the file does not name: 5 reactions and 5 genes.
The model file names no subsystems; reactions are grouped by the subsystem or pathway that their identifiers have in BiGG, VMH, KEGG or MetaCyc, so a group may be only a fragment of its pathway.

1. glutathione:NADP+ oxidoreductase, EC 1.6.4.2, 1.8.1.7
   H + NADPH + Oxidized_glutathione => NADP + 2 GSH  (cytosol)
   Genes: mmp1332
   KEGG R00115

2. glutathione hydralase (periplasmic), EC 2.3.2.2, 3.4.11.4
   H2O + GSH => L-Glutamate + Cys-Gly  (cytosol)
   KEGG R00494

3. membrane alanyl aminopeptidase, EC 3.4.11.2, 3.4.11.1, 3.4.11.23, 3.4.13.3
   H2O + Cys-Gly <=> Glycine + L-Cysteine  (cytosol)
   Genes: mmp1204 or mmp1444
   KEGG R00899

4. gamma-L-Glutamyl-L-cysteine:glycine ligase (ADP-forming), EC 6.3.2.3
   ATP + Glycine + gamma-Glutamylcysteine => H + Phosphate + ADP + GSH  (cytosol)
   Genes: mmp1600
   KEGG R00497

5. L-Glutamate:L-cysteine gamma-ligase (ADP-forming), EC 6.3.2.2
   ATP + L-Glutamate + L-Cysteine => H + Phosphate + ADP + gamma-Glutamylcysteine  (cytosol)
   Genes: mmp0437
   KEGG R00894

Genes: mmp1204, mmp1444, mmp1332, mmp1600, mmp0437

Subsystem: Glutathione metabolism